A KEGG organism pathway
Organism: Candidatus Nitrosomarinus catalinensis (Prokaryotes > Archaea > Nitrososphaerota > Nitrosomarinus)
Projected from a reference pathway through KEGG orthologs, so not all of it need apply to this organism.

[Reaction sequence 1]
1. Pyruvate => (S)-2-Acetolactate. (S)-2-Acetolactate + CO2 <=> 2 Pyruvate (R00226, EC 2.2.1.6). Catalysed by acetolactate synthase I/II/III large subunit: NMSP_0545; acetolactate synthase I/III small subunit: NMSP_0546.
2. (S)-2-Acetolactate <=> 3-Hydroxy-3-methyl-2-oxobutanoic acid (R05071, EC 1.1.1.86). Catalysed by ketol-acid reductoisomerase: NMSP_0667.
3. 3-Hydroxy-3-methyl-2-oxobutanoic acid => (R)-2,3-Dihydroxy-3-methylbutanoate. (R)-2,3-Dihydroxy-3-methylbutanoate + NADP+ <=> 3-Hydroxy-3-methyl-2-oxobutanoic acid + NADPH + H+ (R04440, EC 1.1.1.86). Catalysed by ketol-acid reductoisomerase: NMSP_0667.
* Alternative to steps 2-3: (S)-2-Acetolactate => (R)-2,3-Dihydroxy-3-methylbutanoate. (R)-2,3-Dihydroxy-3-methylbutanoate + NADP+ <=> (S)-2-Acetolactate + NADPH + H+ (R04439, EC 1.1.1.86). Catalysed by ketol-acid reductoisomerase: NMSP_0667.
4. (R)-2,3-Dihydroxy-3-methylbutanoate => 3-Methyl-2-oxobutanoic acid. (R)-2,3-Dihydroxy-3-methylbutanoate <=> 3-Methyl-2-oxobutanoic acid + H2O (R04441, EC 4.2.1.9). Catalysed by dihydroxy-acid dehydratase: NMSP_0872.
5. 3-Methyl-2-oxobutanoic acid <=> L-Valine. L-Valine + 2-Oxoglutarate <=> 3-Methyl-2-oxobutanoic acid + L-Glutamate (R01214, EC 2.6.1.42). Catalysed by branched-chain amino acid aminotransferase: NMSP_1462, NMSP_1516.
6. New starting compound: 2-Oxobutanoate => (S)-2-Aceto-2-hydroxybutanoate. Pyruvate + 2-Oxobutanoate <=> (S)-2-Aceto-2-hydroxybutanoate + CO2 (R08648, EC 2.2.1.6). Catalysed by acetolactate synthase I/II/III large subunit: NMSP_0545; acetolactate synthase I/III small subunit: NMSP_0546.
7. (S)-2-Aceto-2-hydroxybutanoate <=> (R)-3-Hydroxy-3-methyl-2-oxopentanoate (R05069, EC 1.1.1.86). Catalysed by ketol-acid reductoisomerase: NMSP_0667.
8. (R)-3-Hydroxy-3-methyl-2-oxopentanoate => (R)-2,3-Dihydroxy-3-methylpentanoate. (R)-2,3-Dihydroxy-3-methylpentanoate + NADP+ <=> (R)-3-Hydroxy-3-methyl-2-oxopentanoate + NADPH + H+ (R05068, EC 1.1.1.86). Catalysed by ketol-acid reductoisomerase: NMSP_0667.
9. (R)-2,3-Dihydroxy-3-methylpentanoate => (S)-3-Methyl-2-oxopentanoic acid. (R)-2,3-Dihydroxy-3-methylpentanoate <=> (S)-3-Methyl-2-oxopentanoic acid + H2O (R05070, EC 4.2.1.9). Catalysed by dihydroxy-acid dehydratase: NMSP_0872.
10. (S)-3-Methyl-2-oxopentanoic acid <=> L-Isoleucine. L-Isoleucine + 2-Oxoglutarate <=> (S)-3-Methyl-2-oxopentanoic acid + L-Glutamate (R02199, EC 2.6.1.42). Catalysed by branched-chain amino acid aminotransferase: NMSP_1462, NMSP_1516.

[Reaction sequence 2]
1. L-Aspartate => 4-Phospho-L-aspartate. ATP + L-Aspartate <=> ADP + 4-Phospho-L-aspartate (R00480, EC 2.7.2.4). Catalysed by aspartate kinase: NMSP_1514, NMSP_1674.
2. 4-Phospho-L-aspartate => L-Aspartate 4-semialdehyde. L-Aspartate 4-semialdehyde + Orthophosphate + NADP+ <=> 4-Phospho-L-aspartate + NADPH + H+ (R02291, EC 1.2.1.11). Catalysed by aspartate-semialdehyde dehydrogenase: asd (NMSP_0173).
3. L-Aspartate 4-semialdehyde => L-Homoserine. L-Homoserine + NAD+ <=> L-Aspartate 4-semialdehyde + NADH + H+ (R01773, EC 1.1.1.3). Catalysed by homoserine dehydrogenase: NMSP_0988. Alternatively: L-Homoserine + NADP+ <=> L-Aspartate 4-semialdehyde + NADPH + H+ (R01775, EC 1.1.1.3). Catalysed by homoserine dehydrogenase: NMSP_0988.
4. L-Homoserine => O-Phospho-L-homoserine. ATP + L-Homoserine <=> ADP + O-Phospho-L-homoserine (R01771, EC 2.7.1.39). Catalysed by homoserine kinase: thrB (NMSP_0043).
5. O-Phospho-L-homoserine => L-Threonine. O-Phospho-L-homoserine + H2O <=> L-Threonine + Orthophosphate (R01466, EC 4.2.3.1). Catalysed by threonine synthase: thrC_1 (NMSP_0211), thrC_2 (NMSP_0791).

[Reaction sequence 3]
1. L-2-Aminoadipate => LysW-gamma-L-alpha-aminoadipate. L-2-Aminoadipate + alpha-Aminoadipate carrier protein LysW + ATP <=> LysW-gamma-L-alpha-aminoadipate + ADP + Orthophosphate (R09775, EC 6.3.2.43). Catalysed by [lysine-biosynthesis-protein LysW]---L-2-aminoadipate ligase: lysX_1 (NMSP_0393), lysX_2 (NMSP_0403).
2. LysW-gamma-L-alpha-aminoadipate => LysW-gamma-L-alpha-aminoadipyl 6-phosphate. LysW-gamma-L-alpha-aminoadipate + ATP <=> LysW-gamma-L-alpha-aminoadipyl 6-phosphate + ADP (R09776, EC 2.7.2.17). Catalysed by [amino group carrier protein]-L-2-aminoadipate/L-glutamate 6-kinase: argB (NMSP_0398).
3. LysW-gamma-L-alpha-aminoadipyl 6-phosphate => LysW-gamma-L-alpha-aminoadipate 6-semialdehyde. LysW-gamma-L-alpha-aminoadipyl 6-phosphate + NADPH + H+ <=> LysW-gamma-L-alpha-aminoadipate 6-semialdehyde + NADP+ + Orthophosphate (R09777, EC 1.2.1.103). Catalysed by [amino group carrier protein]-6-phospho-L-2-aminoadipate/5-phospho-L-glutamate reductase: NMSP_0399.
4. LysW-gamma-L-alpha-aminoadipate 6-semialdehyde => LysW-gamma-L-lysine. LysW-gamma-L-alpha-aminoadipate 6-semialdehyde + L-Glutamate <=> LysW-gamma-L-lysine + 2-Oxoglutarate (R09778, EC 2.6.1.118). Catalysed by [amino-group carrier protein]-gamma-(L-lysyl/L-ornithyl)-L-glutamate aminotransferase: hemL_1 (NMSP_0397).
5. LysW-gamma-L-lysine => L-Lysine. LysW-gamma-L-lysine + H2O <=> L-Lysine + alpha-Aminoadipate carrier protein LysW (R09779, EC 3.5.1.130). Catalysed by [amino group carrier protein]-lysine/ornithine hydrolase: NMSP_0392.

[Reaction sequence 4]
1. Oxaloacetate + Acetyl-CoA => Citrate. Citrate + CoA <=> Acetyl-CoA + H2O + Oxaloacetate (R00351, EC 2.3.3.1, 2.3.3.5). Catalysed by citrate synthase: gltA (NMSP_0528).
2. Citrate => Isocitrate. Citrate <=> cis-Aconitate + H2O (R01325, EC 4.2.1.3). Catalysed by aconitate hydratase: hacA_1 (NMSP_0283). Then: Isocitrate <=> cis-Aconitate + H2O (R01900, EC 4.2.1.3). Catalysed by aconitate hydratase: hacA_1. Alternatively: Citrate <=> Isocitrate (R01324, EC 4.2.1.3). Catalysed by aconitate hydratase: hacA_1.
3. Isocitrate => 2-Oxoglutarate. Isocitrate + NAD+ <=> 2-Oxoglutarate + CO2 + NADH + H+ (R00709, EC 1.1.1.41). Catalysed by isocitrate dehydrogenase (NAD+): aksF (NMSP_0366).

[Reaction sequence 5]
1. Carbamoyl phosphate + L-Ornithine => L-Citrulline. Carbamoyl phosphate + L-Ornithine <=> Orthophosphate + L-Citrulline (R01398, EC 2.1.3.3). Catalysed by ornithine carbamoyltransferase: argF (NMSP_1328).
2. L-Citrulline + L-Aspartate => N-(L-Arginino)succinate. ATP + L-Citrulline + L-Aspartate <=> AMP + Diphosphate + N-(L-Arginino)succinate (R01954, EC 6.3.4.5). Catalysed by argininosuccinate synthase: NMSP_0405.
3. N-(L-Arginino)succinate => L-Arginine + Fumarate. N-(L-Arginino)succinate <=> Fumarate + L-Arginine (R01086, EC 4.3.2.1). Catalysed by argininosuccinate lyase: NMSP_1449.

[Reaction sequence 6 (genes listed for only part of it)]
1. 5-Phospho-alpha-D-ribose 1-diphosphate => 1-(5-Phospho-D-ribosyl)-ATP. 1-(5-Phospho-D-ribosyl)-ATP + Diphosphate <=> ATP + 5-Phospho-alpha-D-ribose 1-diphosphate (R01071, EC 2.4.2.17). Catalysed by ATP phosphoribosyltransferase: hisG (NMSP_0201).
2. 1-(5-Phospho-D-ribosyl)-ATP => Phosphoribosyl-AMP. Reaction R04035. No gene is listed for this step.
3. Phosphoribosyl-AMP => 5-(5-Phospho-D-ribosylaminoformimino)-1-(5-phosphoribosyl)-imidazole-4-carboxamide. Phosphoribosyl-AMP + H2O <=> 5-(5-Phospho-D-ribosylaminoformimino)-1-(5-phosphoribosyl)-imidazole-4-carboxamide (R04037, EC 3.5.4.19). Catalysed by phosphoribosyl-AMP cyclohydrolase: hisI (NMSP_0209).
4. 5-(5-Phospho-D-ribosylaminoformimino)-1-(5-phosphoribosyl)-imidazole-4-carboxamide <=> N-(5'-Phospho-D-1'-ribulosylformimino)-5-amino-1-(5''-phospho-D-ribosyl)-4-imidazolecarboxamide (R04640, EC 5.3.1.16). Catalysed by phosphoribosylformimino-5-aminoimidazole carboxamide ribotide isomerase: hisF_1 (NMSP_0207).
5. N-(5'-Phospho-D-1'-ribulosylformimino)-5-amino-1-(5''-phospho-D-ribosyl)-4-imidazolecarboxamide => D-erythro-1-(Imidazol-4-yl)glycerol 3-phosphate. N-(5'-Phospho-D-1'-ribulosylformimino)-5-amino-1-(5''-phospho-D-ribosyl)-4-imidazolecarboxamide + L-Glutamine <=> D-erythro-1-(Imidazol-4-yl)glycerol 3-phosphate + 1-(5'-Phosphoribosyl)-5-amino-4-imidazolecarboxamide + L-Glutamate (R04558, EC 4.3.2.10). Catalysed by imidazole glycerol-phosphate synthase subunit HisF: hisF_2 (NMSP_0208); imidazole glycerol-phosphate synthase subunit HisH: NMSP_0206.
6. D-erythro-1-(Imidazol-4-yl)glycerol 3-phosphate => 3-(Imidazol-4-yl)-2-oxopropyl phosphate. D-erythro-1-(Imidazol-4-yl)glycerol 3-phosphate <=> 3-(Imidazol-4-yl)-2-oxopropyl phosphate + H2O (R03457, EC 4.2.1.19). Catalysed by imidazoleglycerol-phosphate dehydratase: NMSP_0205.
7. 3-(Imidazol-4-yl)-2-oxopropyl phosphate => L-Histidinol phosphate. L-Histidinol phosphate + 2-Oxoglutarate <=> 3-(Imidazol-4-yl)-2-oxopropyl phosphate + L-Glutamate (R03243, EC 2.6.1.9). Catalysed by histidinol-phosphate aminotransferase: dapL (NMSP_0203).
8. L-Histidinol phosphate => L-Histidinol. Reaction R03013. No gene is listed for this step.
9. L-Histidinol => L-Histidinal. L-Histidinol + NAD+ <=> L-Histidinal + NADH + H+ (R03012, EC 1.1.1.23). Catalysed by histidinol dehydrogenase: NMSP_0202.
10. L-Histidinal => L-Histidine. L-Histidinal + H2O + NAD+ <=> L-Histidine + NADH + H+ (R01163, EC 1.1.1.23). Catalysed by histidinol dehydrogenase: NMSP_0202.

[Reaction sequence 7 (genes listed for only part of it)]
1. Glycerone phosphate <=> D-Glyceraldehyde 3-phosphate. D-Glyceraldehyde 3-phosphate <=> Glycerone phosphate (R01015, EC 5.3.1.1). Catalysed by triosephosphate isomerase (TIM): tpiA (NMSP_0970).
2. D-Glyceraldehyde 3-phosphate <=> 3-Phospho-D-glyceroyl phosphate. D-Glyceraldehyde 3-phosphate + Orthophosphate + NAD+ <=> 3-Phospho-D-glyceroyl phosphate + NADH + H+ (R01061, EC 1.2.1.59). Catalysed by glyceraldehyde-3-phosphate dehydrogenase (NAD(P)+) (phosphorylating): gap (NMSP_0789). Alternatively: D-Glyceraldehyde 3-phosphate + Orthophosphate + NADP+ <=> 3-Phospho-D-glyceroyl phosphate + NADPH + H+ (R01063, EC 1.2.1.59). Catalysed by glyceraldehyde-3-phosphate dehydrogenase (NAD(P)+) (phosphorylating): gap.
3. 3-Phospho-D-glyceroyl phosphate <=> 3-Phospho-D-glycerate. ATP + 3-Phospho-D-glycerate <=> ADP + 3-Phospho-D-glyceroyl phosphate (R01512, EC 2.7.2.3). Catalysed by phosphoglycerate kinase: pgk (NMSP_1175).
4. 3-Phospho-D-glycerate <=> 2-Phospho-D-glycerate. 2-Phospho-D-glycerate <=> 3-Phospho-D-glycerate (R01518, EC 5.4.2.11, 5.4.2.12). Catalysed by 2,3-bisphosphoglycerate-dependent phosphoglycerate mutase: NMSP_1527; 2,3-bisphosphoglycerate-independent phosphoglycerate mutase: apgM1 (NMSP_1136).
5. 2-Phospho-D-glycerate <=> Phosphoenolpyruvate. 2-Phospho-D-glycerate <=> Phosphoenolpyruvate + H2O (R00658, EC 4.2.1.11). Catalysed by enolase 1/2/3: eno (NMSP_1391).
6. Phosphoenolpyruvate => Pyruvate. Reaction R00200. No gene is listed for this step.

[Reaction sequence 8 (genes listed for only part of it)]
1. Chorismate => Anthranilate. Chorismate + Ammonia <=> Anthranilate + Pyruvate + H2O (R00985, EC 4.1.3.27). Catalysed by anthranilate synthase component I: trpE (NMSP_0889); anthranilate synthase component II: trpG (NMSP_0888). Alternatively: Chorismate + L-Glutamine <=> Anthranilate + Pyruvate + L-Glutamate (R00986, EC 4.1.3.27). Catalysed by anthranilate synthase component I: trpE; anthranilate synthase component II: trpG.
2. Anthranilate => N-(5-Phospho-D-ribosyl)anthranilate. N-(5-Phospho-D-ribosyl)anthranilate + Diphosphate <=> Anthranilate + 5-Phospho-alpha-D-ribose 1-diphosphate (R01073, EC 2.4.2.18). Catalysed by anthranilate phosphoribosyltransferase: trpD (NMSP_0887).
3. N-(5-Phospho-D-ribosyl)anthranilate => 1-(2-Carboxyphenylamino)-1-deoxy-D-ribulose 5-phosphate. Reaction R03509. No gene is listed for this step.
4. 1-(2-Carboxyphenylamino)-1-deoxy-D-ribulose 5-phosphate => Indoleglycerol phosphate. 1-(2-Carboxyphenylamino)-1-deoxy-D-ribulose 5-phosphate <=> Indoleglycerol phosphate + CO2 + H2O (R03508, EC 4.1.1.48). Catalysed by indole-3-glycerol phosphate synthase: trpC (NMSP_0886).
5. Indoleglycerol phosphate => L-Tryptophan. L-Serine + Indoleglycerol phosphate <=> L-Tryptophan + D-Glyceraldehyde 3-phosphate + H2O (R02722, EC 4.2.1.20). Catalysed by tryptophan synthase alpha chain: trpA (NMSP_0913); tryptophan synthase beta chain: trpB1 (NMSP_0885).

[Reaction sequence 9 (genes listed for only part of it)]
1. Phosphoenolpyruvate + D-Erythrose 4-phosphate => 2-Dehydro-3-deoxy-D-arabino-heptonate 7-phosphate. Reaction R01826. No gene is listed for this step.
2. 2-Dehydro-3-deoxy-D-arabino-heptonate 7-phosphate => 3-Dehydroquinate. Reaction R03083. No gene is listed for this step.
3. 3-Dehydroquinate => 3-Dehydroshikimate. 3-Dehydroquinate <=> 3-Dehydroshikimate + H2O (R03084, EC 4.2.1.10). Catalysed by 3-dehydroquinate dehydratase I: aroD (NMSP_1120).
4. 3-Dehydroshikimate => Shikimate. Reaction R02413. No gene is listed for this step.
5. Shikimate => Shikimate 3-phosphate. ATP + Shikimate <=> ADP + Shikimate 3-phosphate (R02412, EC 2.7.1.71). Catalysed by shikimate kinase: aroK (NMSP_1122).
6. Shikimate 3-phosphate => 5-O-(1-Carboxyvinyl)-3-phosphoshikimate. Phosphoenolpyruvate + Shikimate 3-phosphate <=> Orthophosphate + 5-O-(1-Carboxyvinyl)-3-phosphoshikimate (R03460, EC 2.5.1.19). Catalysed by 3-phosphoshikimate 1-carboxyvinyltransferase: NMSP_1123.
7. 5-O-(1-Carboxyvinyl)-3-phosphoshikimate => Chorismate. 5-O-(1-Carboxyvinyl)-3-phosphoshikimate <=> Chorismate + Orthophosphate (R01714, EC 4.2.3.5). Catalysed by chorismate synthase: NMSP_1124.

[Reaction sequence 10 (genes listed for only part of it)]
1. D-Fructose 6-phosphate + D-Glyceraldehyde 3-phosphate <=> D-Erythrose 4-phosphate + D-Xylulose 5-phosphate (R01067, EC 2.2.1.1). Catalysed by transketolase: NMSP_1409, NMSP_1410.
2. D-Erythrose 4-phosphate + D-Fructose 6-phosphate <=> Sedoheptulose 7-phosphate + D-Glyceraldehyde 3-phosphate. Sedoheptulose 7-phosphate + D-Glyceraldehyde 3-phosphate <=> D-Erythrose 4-phosphate + D-Fructose 6-phosphate (R08575, EC 2.2.1.2). Catalysed by transaldolase: tal (NMSP_1408).
3. Sedoheptulose 7-phosphate + D-Glyceraldehyde 3-phosphate <=> D-Ribose 5-phosphate + D-Xylulose 5-phosphate (R01641, EC 2.2.1.1). Catalysed by transketolase: NMSP_1409, NMSP_1410.
4. D-Xylulose 5-phosphate <=> D-Ribulose 5-phosphate. Reaction R01529. No gene is listed for this step.
5. D-Ribulose 5-phosphate <=> D-Ribose 5-phosphate. D-Ribose 5-phosphate <=> D-Ribulose 5-phosphate (R01056, EC 5.3.1.6). Catalysed by ribose 5-phosphate isomerase A: rpiA (NMSP_1496).

[Reaction sequence 11 (genes listed for only part of it)]
1. L-Glutamate => LysW-L-glutamate. Reaction R10929. No gene is listed for this step.
2. LysW-L-glutamate => LysW-L-glutamyl 5-phosphate. LysW-L-glutamate + ATP <=> LysW-L-glutamyl 5-phosphate + ADP (R10930, EC 2.7.2.19). Catalysed by [amino group carrier protein]-L-2-aminoadipate/L-glutamate 6-kinase: argB.
3. LysW-L-glutamyl 5-phosphate => LysW-L-glutamate 5-semialdehyde. LysW-L-glutamyl 5-phosphate + NADPH + H+ <=> LysW-L-glutamate 5-semialdehyde + NADP+ + Orthophosphate (R10931, EC 1.2.1.106). Catalysed by [amino group carrier protein]-6-phospho-L-2-aminoadipate/5-phospho-L-glutamate reductase: NMSP_0399.
4. LysW-L-glutamate 5-semialdehyde => LysW-L-ornithine. LysW-L-glutamate 5-semialdehyde + L-Glutamate <=> LysW-L-ornithine + 2-Oxoglutarate (R10932, EC 2.6.1.-). Catalysed by [amino-group carrier protein]-gamma-(L-lysyl/L-ornithyl)-L-glutamate aminotransferase: hemL_1.
5. LysW-L-ornithine => L-Ornithine. LysW-L-ornithine + H2O <=> L-Ornithine + alpha-Aminoadipate carrier protein LysW (R10933, EC 3.5.1.132). Catalysed by [amino group carrier protein]-lysine/ornithine hydrolase: NMSP_0392.

[Reaction sequence 12 (genes listed for only part of it)]
1. Pyruvate => (R)-2-Methylmalate. Reaction R07399. No gene is listed for this step.
2. (R)-2-Methylmalate => 2-Methylmaleate. (R)-2-Methylmalate <=> 2-Methylmaleate + H2O (R03896, EC 4.2.1.35). Catalysed by 3-isopropylmalate/(R)-2-methylmalate dehydratase large subunit: hacA_2 (NMSP_1304), leuC (NMSP_1306); 3-isopropylmalate/(R)-2-methylmalate dehydratase small subunit: leuD_1 (NMSP_1303), leuD_2 (NMSP_1305).
3. 2-Methylmaleate => D-erythro-3-Methylmalate. 2-Methylmaleate + H2O <=> D-erythro-3-Methylmalate (R03898, EC 4.2.1.35). Catalysed by 3-isopropylmalate/(R)-2-methylmalate dehydratase large subunit: hacA_2, leuC; 3-isopropylmalate/(R)-2-methylmalate dehydratase small subunit: leuD_1, leuD_2.
4. D-erythro-3-Methylmalate => 2-Oxobutanoate. 2-Oxobutanoate + CO2 + NADH + H+ <=> D-erythro-3-Methylmalate + NAD+ (R00994, EC 1.1.1.85). Catalysed by 3-isopropylmalate dehydrogenase: leuB (NMSP_0548).

[Reaction sequence 13 (genes listed for only part of it)]
1. 3-Phospho-D-glycerate <=> 3-Phosphonooxypyruvate. 3-Phospho-D-glycerate + NAD+ <=> 3-Phosphonooxypyruvate + NADH + H+ (R01513, EC 1.1.1.95). Catalysed by D-3-phosphoglycerate dehydrogenase / 2-oxoglutarate reductase: gyaR_1 (NMSP_0421).
2. 3-Phosphonooxypyruvate <=> O-Phospho-L-serine. Reaction R04173. No gene is listed for this step.
3. O-Phospho-L-serine => L-Serine. O-Phospho-L-serine + H2O <=> L-Serine + Orthophosphate (R00582, EC 3.1.3.3). Catalysed by phosphoserine phosphatase: NMSP_1032.

[Further reactions]
* L-Homocysteine => L-Methionine. 5-Methyltetrahydrofolate + L-Homocysteine <=> Tetrahydrofolate + L-Methionine (R00946, EC 2.1.1.13). Catalysed by 5-methyltetrahydrofolate--homocysteine methyltransferase: NMSP_0410, mtbC (NMSP_0411).
* L-Threonine => 2-Oxobutanoate. L-Threonine <=> 2-Oxobutanoate + Ammonia (R00996, EC 4.3.1.19). Catalysed by threonine dehydratase: NMSP_0811.
* L-Methionine => S-Adenosyl-L-methionine. Orthophosphate + Diphosphate + S-Adenosyl-L-methionine <=> ATP + L-Methionine + H2O (R00177, EC 2.5.1.6). Catalysed by S-adenosylmethionine synthetase: NMSP_0089.
* D-Fructose 1,6-bisphosphate <=> D-Glyceraldehyde 3-phosphate. D-Fructose 1,6-bisphosphate <=> Glycerone phosphate + D-Glyceraldehyde 3-phosphate (R01068, EC 4.1.2.13). Catalysed by fructose 1,6-bisphosphate aldolase/phosphatase: NMSP_0597; fructose-bisphosphate aldolase / 2-amino-3,7-dideoxy-D-threo-hept-6-ulosonate synthase: aroA'_2 (NMSP_1118).
* Prephenate => Phenylpyruvate. Prephenate <=> Phenylpyruvate + H2O + CO2 (R01373, EC 4.2.1.51). Catalysed by prephenate dehydratase: pheA (NMSP_0192).
* Phenylpyruvate => L-Phenylalanine. L-Phenylalanine + 2-Oxoglutarate <=> Phenylpyruvate + L-Glutamate (R00694, EC 2.6.1.1, 2.6.1.9). Catalysed by aspartate aminotransferase: aspC_2 (NMSP_0837), NMSP_1125; histidinol-phosphate aminotransferase: dapL.
* Prephenate => 3-(4-Hydroxyphenyl)pyruvate. Prephenate + NAD+ <=> 3-(4-Hydroxyphenyl)pyruvate + CO2 + NADH + H+ (R01728, EC 1.3.1.12). Catalysed by prephenate dehydrogenase: NMSP_1126.
* 3-(4-Hydroxyphenyl)pyruvate => L-Tyrosine. L-Tyrosine + 2-Oxoglutarate <=> 3-(4-Hydroxyphenyl)pyruvate + L-Glutamate (R00734, EC 2.6.1.1, 2.6.1.9). Catalysed by aspartate aminotransferase: aspC_2, NMSP_1125; histidinol-phosphate aminotransferase: dapL.
* L-Arogenate => L-Phenylalanine. L-Arogenate <=> L-Phenylalanine + H2O + CO2 (R00691, EC 4.2.1.51). Catalysed by prephenate dehydratase: pheA.
* O-Acetyl-L-serine + Hydrogen sulfide => L-Cysteine. O-Acetyl-L-serine + Hydrogen sulfide <=> L-Cysteine + Acetate (R00897, EC 2.5.1.47). Catalysed by cysteine synthase: NMSP_0242.
* D-Ribose 5-phosphate => 5-Phospho-alpha-D-ribose 1-diphosphate. ATP + D-Ribose 5-phosphate <=> AMP + 5-Phospho-alpha-D-ribose 1-diphosphate (R01049, EC 2.7.6.1). Catalysed by ribose-phosphate pyrophosphokinase: prs (NMSP_1691).
* 3-Methyl-2-oxobutanoic acid => alpha-Isopropylmalate. alpha-Isopropylmalate + CoA <=> Acetyl-CoA + 3-Methyl-2-oxobutanoic acid + H2O (R01213, EC 2.3.3.13). Catalysed by 2-isopropylmalate synthase: leuA_2 (NMSP_0547).
* alpha-Isopropylmalate => (2R,3S)-3-Isopropylmalate. (2R,3S)-3-Isopropylmalate <=> alpha-Isopropylmalate (R10170, EC 4.2.1.33). Catalysed by 3-isopropylmalate/(R)-2-methylmalate dehydratase large subunit: hacA_2, leuC; 3-isopropylmalate/(R)-2-methylmalate dehydratase small subunit: leuD_1, leuD_2.
* (2R,3S)-3-Isopropylmalate => 4-Methyl-2-oxopentanoate. (2R,3S)-3-Isopropylmalate + NAD+ <=> 4-Methyl-2-oxopentanoate + CO2 + NADH + H+ (R10052, EC 1.1.1.85). Catalysed by 3-isopropylmalate dehydrogenase: leuB.
* L-Aspartate <=> Oxaloacetate. L-Aspartate + 2-Oxoglutarate <=> Oxaloacetate + L-Glutamate (R00355, EC 2.6.1.1). Catalysed by aspartate aminotransferase: aspC_2, NMSP_1125.
* L-Aspartate => L-Asparagine. ATP + L-Aspartate + L-Glutamine + H2O <=> AMP + Diphosphate + L-Asparagine + L-Glutamate (R00578, EC 6.3.5.4). Catalysed by asparagine synthase (glutamine-hydrolysing): NMSP_0123, NMSP_0294, NMSP_0931.
* L-Glutamate => L-Glutamine. ATP + L-Glutamate + Ammonia <=> ADP + Orthophosphate + L-Glutamine (R00253, EC 6.3.1.2). Catalysed by glutamine synthetase: glnA_1 (NMSP_1688), glnA_2 (NMSP_1706).
* Glycine <=> L-Serine. 5,10-Methylenetetrahydrofolate + Glycine + H2O <=> Tetrahydrofolate + L-Serine (R00945, EC 2.1.2.1). Catalysed by glycine hydroxymethyltransferase: glyA (NMSP_1709).
* L-Serine => Pyruvate. L-Serine <=> Pyruvate + Ammonia (R00220, EC 4.3.1.19). Catalysed by threonine dehydratase: NMSP_0811.
* 2-Oxoglutarate <=> L-Glutamate. L-Alanine + 2-Oxoglutarate <=> Pyruvate + L-Glutamate (R00258, EC 2.6.1.2). Catalysed by alanine-synthesizing transaminase: NMSP_1531.
* O-Phospho-L-serine => L-Cysteine. O-Phospho-L-serine + Hydrogen sulfide <=> L-Cysteine + Orthophosphate (R07274, EC 2.5.1.47). Catalysed by cysteine synthase: NMSP_0242.
* L-Histidinol => L-Histidine. L-Histidinol + 2 NAD+ + H2O <=> L-Histidine + 2 NADH + 2 H+ (R01158, EC 1.1.1.23). Catalysed by histidinol dehydrogenase: NMSP_0202.
* L-Leucine <=> 4-Methyl-2-oxopentanoate. L-Leucine + 2-Oxoglutarate <=> 4-Methyl-2-oxopentanoate + L-Glutamate (R01090, EC 2.6.1.42). Catalysed by branched-chain amino acid aminotransferase: NMSP_1462, NMSP_1516.

Name of this pathway: Biosynthesis of amino acids - Candidatus Nitrosomarinus catalinensis
KEGG pathway nct01230
Class: Pathway map

[Modules complete in this genome]
* Valine/isoleucine biosynthesis, pyruvate => valine / 2-oxobutanoate => isoleucine (M00019)
* Lysine biosynthesis, mediated by LysW, 2-aminoadipate => lysine (M00031)
* Citrate cycle, first carbon oxidation, oxaloacetate => 2-oxoglutarate (M00010)
* PRPP biosynthesis, ribose-5P => PRPP (M00005)
* Threonine biosynthesis, aspartate => homoserine => threonine (M00018)
* Isoleucine biosynthesis, threonine => 2-oxobutanoate => isoleucine (M00570)
* Leucine biosynthesis, 2-oxoisovalerate => 2-oxoisocaproate (M00432)
* Arginine biosynthesis, ornithine => arginine (M00844)
